AGORA2 Mycobacterium abscessus M156: genome-scale metabolic model of Mycobacterium abscessus M156 (version 2.01)
AGORA2 reconstructs the metabolism of human-associated microbes: drafts from KBase/ModelSEED refined with the DEMETER pipeline (Heinken et al. 2023, PMID 36658342).

The model has 1306 reactions, 1156 metabolites and 1070 genes. Metabolites by compartment: cytoplasm 1027, extracellular 129.
Reactions are grouped by the subsystem they have in other AGORA2 strains.

Subsystems (reactions, genes):
- Fatty acid synthesis: 149, 93
- Exchange/demand reaction: 144, 112
- Glycerophospholipid metabolism: 143, 24
- Transport, extracellular: 135, 94
- Cell wall biosynthesis: 56, 21
- Nucleotide interconversion: 51, 35
- Valine, leucine, and isoleucine metabolism: 36, 74
- Vitamin B12 metabolism: 31, 23
- Respiration: 26, 41
- Glycolysis/gluconeogenesis: 24, 41
- Citric acid cycle: 23, 33
- Arginine and proline metabolism: 23, 27
- Folate metabolism: 22, 18
- Glycine, serine, alanine, and threonine metabolism: 18, 28
- Peptide metabolism: 18, 6
- Ubiquinone and other terpenoid-quinone biosynthesis: 18, 11
- Methionine and cysteine metabolism: 17, 22
- Pentose phosphate pathway: 17, 16
- NAD metabolism: 16, 17
- Purine catabolism: 13, 14
- Histidine metabolism: 13, 22
- Purine synthesis: 12, 17
- Thiamine metabolism: 12, 19
- Vitamin B2 metabolism: 12, 9
- Terpenoid backbone biosynthesis: 12, 8
- Lysine metabolism: 11, 12
- CoA synthesis: 11, 10
- Phenylalanine metabolism: 11, 18
- Glyoxylate and dicarboxylate metabolism: 11, 18
- Pyruvate metabolism: 10, 26
- Glutamate metabolism: 10, 16
- Aminosugar metabolism: 10, 10
- Heme synthesis: 10, 9
- Tryptophan metabolism: 9, 25
- Fatty acid oxidation: 9, 26
- Alanine and aspartate metabolism: 9, 14
- Sulfur metabolism: 9, 22
- Pyrimidine synthesis: 9, 13
- Butanoate metabolism: 8, 34
- Vitamin B6 metabolism: 8, 13
- Propanoate metabolism: 8, 47
- Biotin metabolism: 7, 5
- Nitrogen metabolism: 7, 5
- Pyrimidine catabolism: 7, 6
- Tyrosine metabolism: 6, 13
- Urea cycle: 6, 11
- Fructose and mannose metabolism: 6, 8
- Glutathione metabolism: 5, 9
- Beta-alanine metabolism: 5, 14
- Galactose metabolism: 5, 7
- Unassigned: 5, 3
- Drug metabolism: 4, 4
- Nucleotide salvage pathway: 4, 4
- Benzoate degradation: 4, 5
- Starch and sucrose metabolism: 4, 5
- Inositol phosphate metabolism: 4, 2
- Cholesterol metabolism: 3, 2
- Naphthalene degradation: 3, 2
- ROS detoxification: 3, 11
- Polycyclic aromatic hydrocarbon degradation: 2, 2
- Pentose and glucuronate interconversions: 2, 3
- Oxidative phosphorylation: 2, 8
- Others: 2, 2
- Nucleotide sugar metabolism: 2, 2
- tRNA Charging: 2, 2
- Tetrahydrobiopterin metabolism: 2, 2
- Ascorbate and aldarate metabolism: 2, 1
- Squalene and cholesterol synthesis: 2, 2
- Carbon fixation pathways in prokaryotes: 1, 23
- Aminobenzoate degradation: 1, 1
- Miscellaneous: 1, 6
- Selenoamino acid metabolism: 1, 2
- Lipopolysaccharide biosynthesis: 1, 1
- Reactions with no subsystem: 1, 0